Reactions with no subsystem in Streptococcus suis (strain GZ1)
Subsystem of Path2Models BMID000000142704, a genome-scale metabolic model of Streptococcus suis (strain GZ1). It holds 14 reactions and 21 genes.

1. O3-acetyl-L-serine:thiosulfate 2-amino-2-carboxyethyltransferase (reducing, L-cysteine-forming) (MNXR15807_i), EC 2.5.1.47, 2.5.1.49, 4.2.99.8
   H(+) + thioredoxin + trioxidosulfanidosulfate(1-) + O-acetyl-L-serine zwitterion <=> thioredoxin disulfide + acetate + L-cysteine zwitterion + HSO(3)(-)  (intracellular)
   Genes: SSGZ1_0387 or SSGZ1_0911

2. citrate oxaloacetate-lyase (forming acetate from the pro-S carboxymethyl group of citrate) (MNXR1171_i), EC 4.1.3.6
   citrate <=> acetate + oxaloacetate  (intracellular)
   Genes: SSGZ1_1059

3. R02508 (MNXR15065_i), EC 2.5.1.48
   H(+) + succinate(2-) + cystathionine <=> L-cysteine zwitterion + O-succinyl-L-homoserinate(1-)  (intracellular)
   Genes: SSGZ1_1393

4. Cystathionine L-homocysteine-lyase (deaminating) (MNXR14767_i), EC 4.4.1.8
   H2O + cystathionine <=> homocysteine zwitterion + NH4(+) + pyruvate  (intracellular)
   Genes: SSGZ1_1392

5. 2-Acetolactate pyruvate-lyase (carboxylating) (MNXR56370_i), EC 2.2.1.6
   pyruvate + 2-Hydroxyethyl-ThPP <=> H(+) + 2-acetyllactate + Thiamine diphosphate  (intracellular)
   Genes: SSGZ1_1701 or SSGZ1_1702

6. pyruvate:NAD+ 2-oxidoreductase (CoA-acetylating) (MNXR4132_i), EC 1.2.1.-, 1.2.1.51, 1.2.4.1, 1.8.1.4, 2.3.1.12
   CoA + pyruvate + NAD(+) <=> NADH(2-) + CO(2) + acetyl-CoA(4-)  (intracellular)
   Genes: SSGZ1_0187 or SSGZ1_0703 or SSGZ1_1655 or SSGZ1_1656 or SSGZ1_1657 or SSGZ1_1658

7. Acetyl-CoA:carbon-dioxide ligase (ADP-forming) (MNXR48676_i), EC 6.4.1.2
   acetyl-CoA(4-) + Carboxybiotin-carboxyl-carrier protein <=> malonyl-CoA(5-) + Holo-[carboxylase]  (intracellular)
   Genes: SSGZ1_1617 or SSGZ1_1618 or SSGZ1_1619 or SSGZ1_1621

8. biotin-carboxyl-carrier-protein:carbon-dioxide ligase (ADP-forming) (MNXR48675_i), EC 6.3.4.14
   ATP + bicarbonate + Holo-[carboxylase] <=> Carboxybiotin-carboxyl-carrier protein + ADP + phosphate  (intracellular)
   Genes: SSGZ1_1619 or SSGZ1_1617 or SSGZ1_1618 or SSGZ1_1621

9. 2-Oxoglutarate dehydrogenase complex (MNXR595_i), EC 1.2.1.52, 1.2.4.2, 1.8.1.4, 2.3.1.61
   CoA + 2-oxoglutarate + NAD(+) <=> NADH(2-) + CO(2) + succinyl-CoA(5-)  (intracellular)
   Genes: SSGZ1_1655

10. 2-oxoglutarate:[dihydrolipoyllysine-residue succinyltransferase]-lipoyllysine 2-oxidoreductase (decarboxylating, acceptor-succinylating) (MNXR48458_i), EC 1.2.4.2
   2 H(+) + 2-oxoglutarate + Enzyme N6-(lipoyl)lysine <=> CO(2) + [Dihydrolipoyllysine-residue succinyltransferase] S-succinyldihydrolipoyllysine  (intracellular)
   Genes: SSGZ1_1655

11. RXN-13158.c (MNXR5662_i), EC 1.1.1.85
   NAD(+) + (2R,3S)-3-isopropylmalate(2-) <=> NADH(2-) + CO(2) + 4-methyl-2-oxopentanoate  (intracellular)
   Genes: SSGZ1_1761

12. citrate hydroxymutase (MNXR30608_i), EC 4.2.1.3
   isocitrate(3-) <=> citrate  (intracellular)
   Genes: SSGZ1_1060

13. 3-isopropylmalate dehydratase (MNXR6217_i), EC 4.2.1.33
   (2S)-2-isopropylmalate(2-) <=> (2R,3S)-3-isopropylmalate(2-)  (intracellular)
   Genes: SSGZ1_1760 or SSGZ1_1759

14. BIOMASS_REACTION
   glycine + L-tyrosine zwitterion + L-aspartate(1-) + L-lysinium(1+) + L-threonine zwitterion + L-isoleucine zwitterion + L-leucine zwitterion + L-valine zwitterion + L-argininium(1+) + L-asparagine zwitterion + glutamate(1-) + L-glutamine zwitterion + L-proline + L-histidine zwitterion + L-alanine zwitterion + L-serine + L-cysteine zwitterion + L-methionine zwitterion + L-phenylalanine + L-tryptophan zwitterion + AMP + GMP(3-) + CMP + UMP(2-) + dAMP + dGMP(2-) + dCMP(2-) + dTMP + glycogen + ATP => ADP + phosphate + biomass  (biomass)

Genes: SSGZ1_1619, SSGZ1_1617, SSGZ1_1618, SSGZ1_1621, SSGZ1_0387, SSGZ1_0911, SSGZ1_1701, SSGZ1_1702, SSGZ1_1393, SSGZ1_1392, SSGZ1_1060, SSGZ1_0187, SSGZ1_0703, SSGZ1_1655, SSGZ1_1656, SSGZ1_1657, SSGZ1_1658, SSGZ1_1059, SSGZ1_1761, SSGZ1_1760, SSGZ1_1759